Oxidative Phosphorylation in an organism or community that the file does not name
Subsystem of P2_G9 (Mvgnu/glyclact), a genome-scale metabolic model of an organism or community that the file does not name. It holds 43 reactions and 78 genes.
The model file names no subsystems; reactions are grouped by the subsystem or pathway that their identifiers have in BiGG, VMH, KEGG or MetaCyc, so a group may be only a fragment of its pathway.

reaction | equation | compartment | EC | gene rule | PMID
ATP synthase (four protons for one ATP) (periplasm) | ADP [cytosol] + 4 H+ [periplasm] + Phosphate [cytosol] ⇌ ATP [cytosol] + H2O [cytosol] + 3 H+ [cytosol] | several | 3.6.3.14 | (KEHDBFFF_01226 and KEHDBFFF_01227 and KEHDBFFF_01228 and KEHDBFFF_01229 and KEHDBFFF_01230 and KEHDBFFF_01231 and KEHDBFFF_01232) or (KEHDBFFF_01225 and KEHDBFFF_01226 and KEHDBFFF_01227 and KEHDBFFF_01228 and KEHDBFFF_01229 and KEHDBFFF_01230 and KEHDBFFF_01231 and KEHDBFFF_01232) or (KEHDBFFF_01224 and KEHDBFFF_01225 and KEHDBFFF_01226 and KEHDBFFF_01227 and KEHDBFFF_01228 and KEHDBFFF_01229 and KEHDBFFF_01230 and KEHDBFFF_01231 and KEHDBFFF_01232) | -
Calcium transport via ABC system | ATP [cytosol] + Calcium [extracellular space] + H2O [cytosol] → ADP [cytosol] + Calcium [cytosol] + H+ [cytosol] + Phosphate [cytosol] | several | 3.6.3.8 | KEHDBFFF_02068 | -
Cytochrome oxidase bd (ubiquinol-8: 2 protons) (periplasm) | 2 H+ [cytosol] + 0.5 O2 [cytosol] + Ubiquinol-8 [cytosol] → H2O [cytosol] + 2 H+ [periplasm] + Ubiquinone-8 [cytosol] | several | - | KEHDBFFF_00426 or (KEHDBFFF_00426 and KEHDBFFF_00427) or (KEHDBFFF_02934 and KEHDBFFF_02935) or (KEHDBFFF_00426 and KEHDBFFF_00427 and KEHDBFFF_00428) | -
Cytochrome oxidase bo3 (ubiquinol-8: 4 protons) (periplasm) | 4 H+ [cytosol] + 0.5 O2 [cytosol] + Ubiquinol-8 [cytosol] → H2O [cytosol] + 4 H+ [periplasm] + Ubiquinone-8 [cytosol] | several | - | KEHDBFFF_00112 or (KEHDBFFF_00110 and KEHDBFFF_00111 and KEHDBFFF_00112 and KEHDBFFF_00113) | -
Formate dehydrogenase (quinone-8) (periplasm) | Formate [periplasm] + 2 H+ [cytosol] + Ubiquinone-8 [cytosol] → CO2 [periplasm] + H+ [periplasm] + Ubiquinol-8 [cytosol] | several | - | KEHDBFFF_03183 or (KEHDBFFF_03182 and KEHDBFFF_03183 and KEHDBFFF_03184) or (KEHDBFFF_03182 and KEHDBFFF_04402 and KEHDBFFF_04403) or (KEHDBFFF_04402 and KEHDBFFF_04403 and KEHDBFFF_04404) | -
Formate dehydrogenase (quinone-8) (periplasm) | Formate [periplasm] + 2 H+ [cytosol] + Ubiquinone-8 [cytosol] → CO2 [cytosol] + H+ [periplasm] + Ubiquinol-8 [cytosol] | several | 1.2.2.1 | (KEHDBFFF_03183 and KEHDBFFF_03184) or (KEHDBFFF_04402 and KEHDBFFF_04403 and KEHDBFFF_04404) | -
Glycerol-3-phosphate dehydrogenase (ubiquinone-8) | Glycerol 3-phosphate + Ubiquinone-8 → Dihydroxyacetone phosphate + Ubiquinol-8 | cytosol | - | KEHDBFFF_01516 or KEHDBFFF_03065 or (KEHDBFFF_03065 and KEHDBFFF_03066 and KEHDBFFF_03067) | -
Glucose dehydrogenase (ubiquinone-8 as acceptor) (periplasm) | D-Glucose [periplasm] + H2O [periplasm] + Ubiquinone-8 [cytosol] → D-Gluconate [periplasm] + H+ [periplasm] + Ubiquinol-8 [cytosol] | several | - | KEHDBFFF_00558 or KEHDBFFF_02612 | -
Hydrogenase (ubiquinone-8: 2 protons) (periplasm) | Hydrogen [cytosol] + 2 H+ [cytosol] + Ubiquinone-8 [cytosol] → 2 H+ [periplasm] + Ubiquinol-8 [cytosol] | several | - | KEHDBFFF_01372 | -
D-lactate dehydrogenase | D-Lactate + Ubiquinone-8 → Pyruvate + Ubiquinol-8 | cytosol | - | KEHDBFFF_03154 | -
L-Lactate dehydrogenase (ubiquinone) | L-Lactate + Ubiquinone-8 → Pyruvate + Ubiquinol-8 | cytosol | 1.1.2.3 | KEHDBFFF_01360 | -
NADH dehydrogenase (ubiquinone-8 & 3 protons) (periplasm) | 4 H+ [cytosol] + Nicotinamide adenine dinucleotide - reduced [cytosol] + Ubiquinone-8 [cytosol] → 3 H+ [periplasm] + Nicotinamide adenine dinucleotide [cytosol] + Ubiquinol-8 [cytosol] | several | 1.6.5.3 | (KEHDBFFF_03038 and KEHDBFFF_03039 and KEHDBFFF_03041 and KEHDBFFF_03043 and KEHDBFFF_03044 and KEHDBFFF_03046 and KEHDBFFF_03048 and KEHDBFFF_03049) or (KEHDBFFF_03037 and KEHDBFFF_03038 and KEHDBFFF_03039 and KEHDBFFF_03040 and KEHDBFFF_03041 and KEHDBFFF_03043 and KEHDBFFF_03044 and KEHDBFFF_03045 and KEHDBFFF_03046 and KEHDBFFF_03047 and KEHDBFFF_03048) or (KEHDBFFF_03037 and KEHDBFFF_03038 and KEHDBFFF_03039 and KEHDBFFF_03040 and KEHDBFFF_03041 and KEHDBFFF_03042 and KEHDBFFF_03043 and KEHDBFFF_03044 and KEHDBFFF_03045 and KEHDBFFF_03046 and KEHDBFFF_03047 and KEHDBFFF_03048) or (KEHDBFFF_03037 and KEHDBFFF_03038 and KEHDBFFF_03039 and KEHDBFFF_03040 and KEHDBFFF_03041 and KEHDBFFF_03042 and KEHDBFFF_03043 and KEHDBFFF_03044 and KEHDBFFF_03045 and KEHDBFFF_03046 and KEHDBFFF_03047 and KEHDBFFF_03048 and KEHDBFFF_03049) | -
NADH dehydrogenase (ubiquinone-8 ) | H+ + Nicotinamide adenine dinucleotide - reduced + Ubiquinone-8 → Nicotinamide adenine dinucleotide + Ubiquinol-8 | cytosol | - | KEHDBFFF_00784 or KEHDBFFF_01664 or KEHDBFFF_01847 or KEHDBFFF_03785 | -
NADPH Quinone Reductase (Ubiquinone-8) | H+ + Nicotinamide adenine dinucleotide phosphate - reduced + Ubiquinone-8 → Nicotinamide adenine dinucleotide phosphate + Ubiquinol-8 | cytosol | - | KEHDBFFF_01664 or KEHDBFFF_02420 or KEHDBFFF_04171 | -
NAD transhydrogenase | Nicotinamide adenine dinucleotide + Nicotinamide adenine dinucleotide phosphate - reduced → Nicotinamide adenine dinucleotide - reduced + Nicotinamide adenine dinucleotide phosphate | cytosol | 1.6.1.1, 1.6.1.2, 1.6.1.3 | KEHDBFFF_04469 or (KEHDBFFF_03260 and KEHDBFFF_03261) | -
Nitrate reductase (Ubiquinol-8) (periplasm) | 2 H+ [cytosol] + Nitrate [cytosol] + Ubiquinol-8 [cytosol] → H2O [cytosol] + 2 H+ [periplasm] + Nitrite [cytosol] + Ubiquinone-8 [cytosol] | several | - | KEHDBFFF_02267 or (KEHDBFFF_02266 and KEHDBFFF_02267 and KEHDBFFF_02268 and KEHDBFFF_02269) | -
Nitrite Reductase (NADH) | 5 H+ + 3 Nicotinamide adenine dinucleotide - reduced + Nitrite → 2 H2O + 3 Nicotinamide adenine dinucleotide + Ammonium | cytosol | 1.7.1.15, 1.7.1.4 | KEHDBFFF_01680 or KEHDBFFF_04700 or (KEHDBFFF_01556 and KEHDBFFF_01557) | -
Polyphosphate kinase | ATP + Phosphate → ADP + Diphosphate | cytosol | - | KEHDBFFF_03872 | -
Polyphosphate kinase | ATP + Diphosphate → ADP + Inorganic triphosphate | cytosol | - | KEHDBFFF_03872 | -
Quinol monooxygenase (Ubiquinol-8) | 2 O2 + Ubiquinol-8 → 2 H+ + 2 Superoxide anion + Ubiquinone-8 | cytosol | - | KEHDBFFF_02419 | -
Succinate dehydrogenase (irreversible) | Ubiquinone-8 + Succinate → Fumarate + Ubiquinol-8 | cytosol | - | (KEHDBFFF_00420 and KEHDBFFF_00421) or (KEHDBFFF_00419 and KEHDBFFF_00420 and KEHDBFFF_00421) or (KEHDBFFF_00418 and KEHDBFFF_00419 and KEHDBFFF_00420 and KEHDBFFF_00421) | -
Tetrathionate Dehydrogenase ubiquinone 8  periplasm | Ubiquinol-8 [cytosol] + Tetrathionate [periplasm] → 2 H+ [periplasm] + Ubiquinone-8 [cytosol] + 2 Thiosulfate [periplasm] | several | - | - | -
Thiosulfate Dehydrogenase Demethylmenaquinol 8  periplasm | 2-Demethylmenaquinol 8 [cytosol] + 2 H+ [periplasm] + Thiosulfate [periplasm] → 2-Demethylmenaquinone 8 [cytosol] + Hydrogen sulfide [periplasm] + 2 H+ [cytosol] + Sulfite [periplasm] | several | - | - | -
Glycerol-3-phosphate dehydrogenase (demethylmenaquinone-8) | 2-Demethylmenaquinone 8 + Glycerol 3-phosphate → 2-Demethylmenaquinol 8 + Dihydroxyacetone phosphate | cytosol | 1.1.99.5 | KEHDBFFF_03065 or (KEHDBFFF_03065 and KEHDBFFF_03066 and KEHDBFFF_03067) | -
Dimethyl sulfoxide reductase (Demethylmenaquinol 8) (periplasm) | 2-Demethylmenaquinol 8 [cytosol] + Dimethyl sulfoxide [periplasm] → 2-Demethylmenaquinone 8 [cytosol] + Dimethyl sulfide [periplasm] + H2O [periplasm] | several | - | KEHDBFFF_02033 or (KEHDBFFF_02034 and KEHDBFFF_02035) | -
NADH dehydrogenase (demethylmenaquinone-8 & 3 protons) (periplasm) | 2-Demethylmenaquinone 8 [cytosol] + 4 H+ [cytosol] + Nicotinamide adenine dinucleotide - reduced [cytosol] → 2-Demethylmenaquinol 8 [cytosol] + 3 H+ [periplasm] + Nicotinamide adenine dinucleotide [cytosol] | several | 1.6.5.3 | (KEHDBFFF_03038 and KEHDBFFF_03039 and KEHDBFFF_03041 and KEHDBFFF_03043 and KEHDBFFF_03044 and KEHDBFFF_03046 and KEHDBFFF_03048 and KEHDBFFF_03049) or (KEHDBFFF_03037 and KEHDBFFF_03038 and KEHDBFFF_03039 and KEHDBFFF_03040 and KEHDBFFF_03041 and KEHDBFFF_03043 and KEHDBFFF_03044 and KEHDBFFF_03045 and KEHDBFFF_03046 and KEHDBFFF_03047 and KEHDBFFF_03048) or (KEHDBFFF_03037 and KEHDBFFF_03038 and KEHDBFFF_03039 and KEHDBFFF_03040 and KEHDBFFF_03041 and KEHDBFFF_03042 and KEHDBFFF_03043 and KEHDBFFF_03044 and KEHDBFFF_03045 and KEHDBFFF_03046 and KEHDBFFF_03047 and KEHDBFFF_03048) or (KEHDBFFF_03037 and KEHDBFFF_03038 and KEHDBFFF_03039 and KEHDBFFF_03040 and KEHDBFFF_03041 and KEHDBFFF_03042 and KEHDBFFF_03043 and KEHDBFFF_03044 and KEHDBFFF_03045 and KEHDBFFF_03046 and KEHDBFFF_03047 and KEHDBFFF_03048 and KEHDBFFF_03049) | -
NADH dehydrogenase (demethylmenaquinone-8 & 0 protons) | 2-Demethylmenaquinone 8 + H+ + Nicotinamide adenine dinucleotide - reduced → 2-Demethylmenaquinol 8 + Nicotinamide adenine dinucleotide | cytosol | - | KEHDBFFF_00784 or KEHDBFFF_01847 or KEHDBFFF_03785 | -
NADPH Quinone Reductase (2-Demethylmenaquinone-8) | 2-Demethylmenaquinone 8 + H+ + Nicotinamide adenine dinucleotide phosphate - reduced → 2-Demethylmenaquinol 8 + Nicotinamide adenine dinucleotide phosphate | cytosol | - | KEHDBFFF_02420 | -
NAD(P) transhydrogenase (periplasm) | 2 H+ [periplasm] + Nicotinamide adenine dinucleotide - reduced [cytosol] + Nicotinamide adenine dinucleotide phosphate [cytosol] → 2 H+ [cytosol] + Nicotinamide adenine dinucleotide [cytosol] + Nicotinamide adenine dinucleotide phosphate - reduced [cytosol] | several | 1.6.1.1 | KEHDBFFF_03260 and KEHDBFFF_03261 | -
Thioredoxin reductase (NADPH) | H+ + Nicotinamide adenine dinucleotide phosphate - reduced + Oxidized thioredoxin → Nicotinamide adenine dinucleotide phosphate + Reduced thioredoxin | cytosol | 1.6.4.5, 1.8.1.9 | KEHDBFFF_00197 or KEHDBFFF_03961 or KEHDBFFF_04494 or (KEHDBFFF_00616 and KEHDBFFF_03961) or (KEHDBFFF_00616 and KEHDBFFF_04494) | -
Cytochrome oxidase bd (menaquinol-8: 2 protons) (periplasm) | 2 H+ [cytosol] + Menaquinol 8 [cytosol] + 0.5 O2 [cytosol] → H2O [cytosol] + 2 H+ [periplasm] + Menaquinone 8 [cytosol] | several | - | KEHDBFFF_00426 or KEHDBFFF_04343 | -
Formate Dehydrogenase (menaquinone-8) (periplasm) | Formate [periplasm] + 2 H+ [cytosol] + Menaquinone 8 [cytosol] → CO2 [periplasm] + H+ [periplasm] + Menaquinol 8 [cytosol] | several | - | KEHDBFFF_03183 or (KEHDBFFF_03182 and KEHDBFFF_03183 and KEHDBFFF_03184) or (KEHDBFFF_03182 and KEHDBFFF_04402 and KEHDBFFF_04403) or (KEHDBFFF_04402 and KEHDBFFF_04403 and KEHDBFFF_04404) | -
Dimethyl sulfoxide reductase (Menaquinol 8) (periplasm) | Dimethyl sulfoxide [periplasm] + Menaquinol 8 [cytosol] → Dimethyl sulfide [periplasm] + H2O [periplasm] + Menaquinone 8 [cytosol] | several | - | KEHDBFFF_02033 or (KEHDBFFF_02034 and KEHDBFFF_02035) | -
Formate Dehydrogenase (menaquinone-8) (periplasm) | Formate [periplasm] + 2 H+ [cytosol] + Menaquinone 8 [cytosol] → CO2 [cytosol] + H+ [periplasm] + Menaquinol 8 [cytosol] | several | 1.2.2.1 | (KEHDBFFF_03183 and KEHDBFFF_03184) or (KEHDBFFF_04402 and KEHDBFFF_04403 and KEHDBFFF_04404) | -
Nitrate reductase (Menaquinol-8) (periplasm) | 2 H+ [cytosol] + Menaquinol 8 [cytosol] + Nitrate [cytosol] → H2O [cytosol] + 2 H+ [periplasm] + Menaquinone 8 [cytosol] + Nitrite [cytosol] | several | - | KEHDBFFF_02267 or (KEHDBFFF_02266 and KEHDBFFF_02267 and KEHDBFFF_02268 and KEHDBFFF_02269) | -
Glycerol-3-phosphate dehydrogenase (menaquinone-8) | Glycerol 3-phosphate + Menaquinone 8 → Dihydroxyacetone phosphate + Menaquinol 8 | cytosol | - | KEHDBFFF_03065 or (KEHDBFFF_03065 and KEHDBFFF_03066 and KEHDBFFF_03067) | -
Quinol monooxygenase (menaquinol 8) | Menaquinol 8 + 2 O2 → 2 H+ + Menaquinone 8 + 2 Superoxide anion | cytosol | - | KEHDBFFF_02419 | -
L-Lactate dehydrogenase (menaquinone) | L-Lactate + Menaquinone 8 → Menaquinol 8 + Pyruvate | cytosol | 1.1.2.3 | KEHDBFFF_01360 | -
Trimethylamine N-oxide reductase (menaquinol 8) (periplasm) | H+ [periplasm] + Menaquinol 8 [cytosol] + Trimethylamine N-oxide [periplasm] → H2O [periplasm] + Menaquinone 8 [cytosol] + Trimethylamine [periplasm] | several | - | - | -
NADH dehydrogenase (menaquinone-8 & 0 protons) | H+ + Menaquinone 8 + Nicotinamide adenine dinucleotide - reduced → Menaquinol 8 + Nicotinamide adenine dinucleotide | cytosol | - | KEHDBFFF_00784 or KEHDBFFF_01847 or KEHDBFFF_03785 | -
Trithionate Reductase | Menaquinol 8 [cytosol] + Trithionate [periplasm] → 4 H+ [cytosol] + Menaquinone 8 [cytosol] + Sulfite [periplasm] + Thiosulfate [periplasm] | several | - | - | -
NADH dehydrogenase (menaquinone-8 & 3 protons) (periplasm) | 4 H+ [cytosol] + Menaquinone 8 [cytosol] + Nicotinamide adenine dinucleotide - reduced [cytosol] → 3 H+ [periplasm] + Menaquinol 8 [cytosol] + Nicotinamide adenine dinucleotide [cytosol] | several | 1.6.5.3 | (KEHDBFFF_03038 and KEHDBFFF_03039 and KEHDBFFF_03041 and KEHDBFFF_03043 and KEHDBFFF_03044 and KEHDBFFF_03046 and KEHDBFFF_03048 and KEHDBFFF_03049) or (KEHDBFFF_03037 and KEHDBFFF_03038 and KEHDBFFF_03039 and KEHDBFFF_03040 and KEHDBFFF_03041 and KEHDBFFF_03043 and KEHDBFFF_03044 and KEHDBFFF_03045 and KEHDBFFF_03046 and KEHDBFFF_03047 and KEHDBFFF_03048) or (KEHDBFFF_03037 and KEHDBFFF_03038 and KEHDBFFF_03039 and KEHDBFFF_03040 and KEHDBFFF_03041 and KEHDBFFF_03042 and KEHDBFFF_03043 and KEHDBFFF_03044 and KEHDBFFF_03045 and KEHDBFFF_03046 and KEHDBFFF_03047 and KEHDBFFF_03048) or (KEHDBFFF_03037 and KEHDBFFF_03038 and KEHDBFFF_03039 and KEHDBFFF_03040 and KEHDBFFF_03041 and KEHDBFFF_03042 and KEHDBFFF_03043 and KEHDBFFF_03044 and KEHDBFFF_03045 and KEHDBFFF_03046 and KEHDBFFF_03047 and KEHDBFFF_03048 and KEHDBFFF_03049) | -
NADPH Quinone Reductase (Menaquinone-8) | H+ + Menaquinone 8 + Nicotinamide adenine dinucleotide phosphate - reduced → Menaquinol 8 + Nicotinamide adenine dinucleotide phosphate | cytosol | - | KEHDBFFF_02420 | -

Genes: KEHDBFFF_01226, KEHDBFFF_01227, KEHDBFFF_01228, KEHDBFFF_01229, KEHDBFFF_01230, KEHDBFFF_01231, KEHDBFFF_01232, KEHDBFFF_01225, KEHDBFFF_01224, KEHDBFFF_02068, KEHDBFFF_00426, KEHDBFFF_04343, KEHDBFFF_00427, KEHDBFFF_02934, KEHDBFFF_02935, KEHDBFFF_00428, KEHDBFFF_00112, KEHDBFFF_00110, KEHDBFFF_00111, KEHDBFFF_00113, KEHDBFFF_02033, KEHDBFFF_02034, KEHDBFFF_02035, KEHDBFFF_03183, KEHDBFFF_03182, KEHDBFFF_03184, KEHDBFFF_04402, KEHDBFFF_04403, KEHDBFFF_04404, KEHDBFFF_01516, KEHDBFFF_03065, KEHDBFFF_03066, KEHDBFFF_03067, KEHDBFFF_00558, KEHDBFFF_02612, KEHDBFFF_01372, KEHDBFFF_03154, KEHDBFFF_01360, KEHDBFFF_00784, KEHDBFFF_01847, KEHDBFFF_03785, KEHDBFFF_03038, KEHDBFFF_03039, KEHDBFFF_03041, KEHDBFFF_03043, KEHDBFFF_03044, KEHDBFFF_03046, KEHDBFFF_03048, KEHDBFFF_03049, KEHDBFFF_03037, KEHDBFFF_03040, KEHDBFFF_03045, KEHDBFFF_03047, KEHDBFFF_03042, KEHDBFFF_01664, KEHDBFFF_02420, KEHDBFFF_04171, KEHDBFFF_04469, KEHDBFFF_03260, KEHDBFFF_03261, KEHDBFFF_02267, KEHDBFFF_02266, KEHDBFFF_02268, KEHDBFFF_02269, KEHDBFFF_01680, KEHDBFFF_04700, KEHDBFFF_01556, KEHDBFFF_01557, KEHDBFFF_03872, KEHDBFFF_02419, KEHDBFFF_00420, KEHDBFFF_00421, KEHDBFFF_00419, KEHDBFFF_00418, KEHDBFFF_00197, KEHDBFFF_03961, KEHDBFFF_04494, KEHDBFFF_00616